pyrimidine deoxyribonucleosides salvage in an organism or community that the file does not name
Subsystem of SGB_006 (petemeng/metagenomics-best-practices), a genome-scale metabolic model of an organism or community that the file does not name. It holds 12 reactions and 4 genes.

reaction | equation | compartment | EC | gene rule | PMID
ATP:adenosine 5'-phosphotransferase | ATP + Adenosine → H+ + ADP + AMP | cytosol | 2.7.1.74 | - | -
ATP:thymidine 5'-phosphotransferase | ATP + Thymidine → H+ + ADP + dTMP | cytosol | 2.7.1.145, 2.7.1.21 | SGB_006__k141_11891_2 or SGB_006__k141_11968_8 | -
TMDSf | 5-10-Methylenetetrahydrofolate + dUMP + FMNH2 ⇌ H+ + FMN + Tetrahydrofolate + dTMP | cytosol | 2.1.1.45 | SGB_006__k141_57223_4 | -
ATP:deoxycitidine 5'-phosphotransferase | ATP + Deoxycytidine → H+ + ADP + dCMP | cytosol | 2.7.1.74 | - | -
Cytidine aminohydrolase | H2O + H+ + Cytidine → NH3 + Uridine | cytosol | 3.5.4.5 | SGB_006__k141_24002_2 | -
NTP:deoxycitidine 5'-phosphotransferase | NTP + Deoxycytidine → H+ + NDP + dCMP | cytosol | 2.7.1.74 | - | -
Deoxycytidine aminohydrolase | H2O + H+ + Deoxycytidine → NH3 + Deoxyuridine | cytosol | 3.5.4.5 | SGB_006__k141_24002_2 | -
ATP:deoxyuridine 5'-phosphotransferase | ATP + Deoxyuridine → H+ + ADP + dUMP | cytosol | 2.7.1.145, 2.7.1.21 | SGB_006__k141_11891_2 or SGB_006__k141_11968_8 | -
5,10-Methylenetetrahydrofolate:dUMP C-methyltransferase | 5-10-Methylenetetrahydrofolate + dUMP → Dihydrofolate + dTMP | cytosol | 2.1.1.45 | SGB_006__k141_57223_4 | -
ATP:deoxynucleoside 5'-phosphotransferase | ATP + Deoxynucleoside ⇌ ADP + Deoxynucleoside 5'-phosphate | cytosol | 2.7.1.145, 2.7.1.21 | SGB_006__k141_11891_2 or SGB_006__k141_11968_8 | -
5'-deoxy-5-fluorocytidine aminohydrolase | H2O + H+ + 5'-Deoxy-5-fluorocytidine → NH3 + Doxifluridine | cytosol | 3.5.4.5 | SGB_006__k141_24002_2 | -
ATP:5-fluorodeoxyuridine 5'-phosphotransferase | ATP + Floxuridine → ADP + 5-Fluorodeoxyuridine monophosphate | cytosol | 2.7.1.145, 2.7.1.21 | SGB_006__k141_11891_2 or SGB_006__k141_11968_8 | -